SRR9206489.asm1 (Gibbons-Lab/2021_microbiome_course_data): Inositol phosphate metabolism
Organism: an organism or community that the file does not name
3 reactions and 3 genes.
The model file names no subsystems; reactions are grouped by the subsystem or pathway that their identifiers have in BiGG, VMH, KEGG or MetaCyc, so a group may be only a fragment of its pathway.

- D-Glucose 6-phosphate -> 1D-myo-Inositol 1-phosphate in the cytosol. Myo Inositol 1 phosphate synthase (EC 5.5.1.4), encoded by k141_100_15 or k141_28_18. MetaNetX MNXR101571.
- D-Glucose 6-phosphate <-> 1D-myo-Inositol 3-phosphate in the cytosol. 1D-myo-inositol-3-phosphate lyase (isomerizing) (EC 5.5.1.4), encoded by k141_100_15. Rhea 10716, 10717; KEGG R07324; MetaNetX MNXR101575.
- H2O + 1D-myo-Inositol 3-phosphate -> Myo-Inositol + Phosphate in the cytosol. 1D-myo-Inositol 3-phosphate phosphohydrolase (EC 3.1.3.25), encoded by k141_84_42. Rhea 30739, 30740; KEGG R01187; MetaNetX MNXR101574.